Terpenoid backbone biosynthesis in Agrilactobacillus composti DSM 18527 = JCM 14202
Subsystem of Lactobacillus composti DSM 18527 = JCM 14202 (Tjmoutinho/Lactobacillus), a genome-scale metabolic model of Agrilactobacillus composti DSM 18527 = JCM 14202. It holds 10 reactions and 9 genes.
The model file names no subsystems; reactions are grouped by the subsystem or pathway that their identifiers have in BiGG, VMH, KEGG or MetaCyc, so a group may be only a fragment of its pathway.

1. ATP:4-(Cytidine 5'-diphospho)-2-C-methyl-D-erythritol 2-phosphotransferase (rxn03908_c), EC 2.7.1.148
   ATP + 4--cytidine5-diphospho-2-C-methyl-D-erythritol <=> ADP + H+ + 2-phospho-4--cytidine5-diphospho-2-C-methyl-D-erythritol  (cytosol)
   Genes: 1423734_._3_._peg_._625

2. ATP:(R)-mevalonate 5-phosphotransferase (rxn01607_c), EC 2.7.1.36
   ATP + Mevalonic acid <=> ADP + H+ + 5-phosphomevalonate  (cytosol)
   Genes: 1423734_._3_._peg_._2386 or 1423734_._3_._peg_._1113

3. ATP:(R)-5-phosphomevalonate phosphotransferase (rxn02322_c), EC 2.7.4.2
   ATP + H+ + 5-phosphomevalonate <=> ADP + 5-diphosphomevalonate  (cytosol)
   Genes: 1423734_._3_._peg_._2970

4. ATP:(R)-5-diphosphomevalonate carboxy-lyase (adding ATP; isopentenyl-diphosphate-forming) (rxn00829_c), EC 4.1.1.33
   ATP + 5-diphosphomevalonate => ADP + Phosphate + CO2 + Isopentenyldiphosphate  (cytosol)
   Genes: 1423734_._3_._peg_._2385

5. Isopentenyl-diphosphate delta3-delta2-isomerase (rxn00830_c), EC 5.3.3.2
   Isopentenyldiphosphate <=> DMAPP  (cytosol)
   Genes: 1423734_._3_._peg_._2384

6. Dimethylallyl-diphosphate:isopentenyl-diphosphate (rxn01213_c), EC 2.5.1.1
   Isopentenyldiphosphate + DMAPP => PPi + H+ + Geranyldiphosphate  (cytosol)
   Genes: 1423734_._3_._peg_._886

7. Geranyl-diphosphate:isopentenyl-diphosphate geranyltrans-transferase (rxn01466_c), EC 2.5.1.10
   Isopentenyldiphosphate + Geranyldiphosphate => PPi + H+ + Farnesyldiphosphate  (cytosol)
   Genes: 1423734_._3_._peg_._886 or 1423734_._3_._peg_._886

8. Undecaprenyl diphosphate synthase (rxn09345_c), EC 2.5.1.31
   8 Isopentenyldiphosphate + Farnesyldiphosphate <=> 8 PPi + 8 H+ + Bactoprenyl diphosphate  (cytosol)
   Genes: 1423734_._3_._peg_._2266

9. (2E,6E)-farnesyl-diphosphate:isopentenyl-diphosphate farnesyltranstransferase (adding 3 isopentenyl units) (rxn13477_c), EC 2.5.1.83
   3 Isopentenyldiphosphate + Farnesyldiphosphate => 3 PPi + 3 H+ + all-trans-Hexaprenyl diphosphate  (cytosol)

10. (R)-Mevalonate:NAD+ oxidoreductase (CoA-acetylating) (rxn01500_c), EC 1.1.1.88
   2 NAD + CoA + Mevalonic acid <=> 2 NADH + 2 H+ + HMG-CoA  (cytosol)
   Genes: 1423734_._3_._peg_._758